Metabolic pathways - Pseudomonas sp. Lz4W
KEGG pathway pslz01100
Organism: Pseudomonas sp. Lz4W (Prokaryotes > Bacteria > other Gammaproteobacteria > Pseudomonas)
Projected from a reference pathway through KEGG orthologs, so not all of it need apply to this organism.
Only part of this genome's gene assignments is listed here.
Class: Pathway map

[beta-Oxidation (module M00087, complete in this genome)]
1. Palmitoyl-CoA <=> trans-Hexadec-2-enoyl-CoA. Palmitoyl-CoA + FAD <=> trans-Hexadec-2-enoyl-CoA + FADH2 (R01279, EC 1.3.99.-). Catalysed by acyl-CoA dehydrogenase: fadE (B195_006130).
2. trans-Hexadec-2-enoyl-CoA <=> (S)-3-Hydroxyhexadecanoyl-CoA. Reaction R04738.
3. (S)-3-Hydroxyhexadecanoyl-CoA <=> 3-Oxopalmitoyl-CoA. Reaction R04737.
4. 3-Oxopalmitoyl-CoA <=> Tetradecanoyl-CoA + Acetyl-CoA. Tetradecanoyl-CoA + Acetyl-CoA <=> CoA + 3-Oxopalmitoyl-CoA (R03991, EC 2.3.1.16). Catalysed by acetyl-CoA acyltransferase: B195_009500.
5. Tetradecanoyl-CoA <=> trans-Tetradec-2-enoyl-CoA. Tetradecanoyl-CoA + FAD <=> trans-Tetradec-2-enoyl-CoA + FADH2 (R03990, EC 1.3.99.-). Catalysed by acyl-CoA dehydrogenase: fadE.
6. trans-Tetradec-2-enoyl-CoA <=> (S)-3-Hydroxytetradecanoyl-CoA. Reaction R04740.
7. (S)-3-Hydroxytetradecanoyl-CoA <=> 3-Oxotetradecanoyl-CoA. Reaction R04739.
8. 3-Oxotetradecanoyl-CoA <=> Lauroyl-CoA + Acetyl-CoA. Lauroyl-CoA + Acetyl-CoA <=> CoA + 3-Oxotetradecanoyl-CoA (R03858, EC 2.3.1.16). Catalysed by acetyl-CoA acyltransferase: B195_009500.
9. Lauroyl-CoA <=> 2-trans-Dodecenoyl-CoA. Lauroyl-CoA + FAD <=> 2-trans-Dodecenoyl-CoA + FADH2 (R03857, EC 1.3.99.-). Catalysed by acyl-CoA dehydrogenase: fadE.
10. 2-trans-Dodecenoyl-CoA <=> (S)-3-Hydroxydodecanoyl-CoA. Reaction R04170.
11. (S)-3-Hydroxydodecanoyl-CoA <=> 3-Oxododecanoyl-CoA. Reaction R04741.
12. 3-Oxododecanoyl-CoA <=> Decanoyl-CoA + Acetyl-CoA. Decanoyl-CoA + Acetyl-CoA <=> CoA + 3-Oxododecanoyl-CoA (R04742, EC 2.3.1.16). Catalysed by acetyl-CoA acyltransferase: B195_009500.
13. Decanoyl-CoA <=> trans-Dec-2-enoyl-CoA. Decanoyl-CoA + FAD <=> trans-Dec-2-enoyl-CoA + FADH2 (R04754, EC 1.3.99.-). Catalysed by acyl-CoA dehydrogenase: fadE.
14. trans-Dec-2-enoyl-CoA <=> (S)-Hydroxydecanoyl-CoA. Reaction R04744.
15. (S)-Hydroxydecanoyl-CoA <=> 3-Oxodecanoyl-CoA. Reaction R04743.
16. 3-Oxodecanoyl-CoA <=> Octanoyl-CoA + Acetyl-CoA. Octanoyl-CoA + Acetyl-CoA <=> CoA + 3-Oxodecanoyl-CoA (R03778, EC 2.3.1.16). Catalysed by acetyl-CoA acyltransferase: B195_009500.
17. Octanoyl-CoA <=> trans-Oct-2-enoyl-CoA. Octanoyl-CoA + FAD <=> trans-Oct-2-enoyl-CoA + FADH2 (R03777, EC 1.3.99.-). Catalysed by acyl-CoA dehydrogenase: fadE.
18. trans-Oct-2-enoyl-CoA <=> (S)-3-Hydroxyoctanoyl-CoA. Reaction R04746.
19. (S)-3-Hydroxyoctanoyl-CoA <=> 3-Oxooctanoyl-CoA. Reaction R04745.
20. 3-Oxooctanoyl-CoA <=> Hexanoyl-CoA + Acetyl-CoA. Hexanoyl-CoA + Acetyl-CoA <=> CoA + 3-Oxooctanoyl-CoA (R04747, EC 2.3.1.16). Catalysed by acetyl-CoA acyltransferase: B195_009500.
21. Hexanoyl-CoA <=> trans-Hex-2-enoyl-CoA. Hexanoyl-CoA + FAD <=> trans-Hex-2-enoyl-CoA + FADH2 (R04751, EC 1.3.99.-). Catalysed by acyl-CoA dehydrogenase: fadE.
22. trans-Hex-2-enoyl-CoA <=> (S)-Hydroxyhexanoyl-CoA. Reaction R04749.
23. (S)-Hydroxyhexanoyl-CoA <=> 3-Oxohexanoyl-CoA. Reaction R04748.
24. 3-Oxohexanoyl-CoA <=> Butanoyl-CoA + Acetyl-CoA. Acetyl-CoA + Butanoyl-CoA <=> CoA + 3-Oxohexanoyl-CoA (R01177, EC 2.3.1.16). Catalysed by acetyl-CoA acyltransferase: B195_009500.
25. Butanoyl-CoA <=> Crotonoyl-CoA. Butanoyl-CoA + FAD <=> FADH2 + Crotonoyl-CoA (R01175, EC 1.3.99.-). Catalysed by acyl-CoA dehydrogenase: fadE.
26. Crotonoyl-CoA <=> (S)-3-Hydroxybutanoyl-CoA. Reaction R03026.
27. (S)-3-Hydroxybutanoyl-CoA <=> Acetoacetyl-CoA. Reaction R01975.
28. Acetoacetyl-CoA <=> Acetyl-CoA. 2 Acetyl-CoA <=> CoA + Acetoacetyl-CoA (R00238, EC 2.3.1.16). Catalysed by acetyl-CoA acyltransferase: B195_009500.

[Proline degradation, proline => glutamate (module M00970, complete in this genome)]
1. L-Proline <=> (S)-1-Pyrroline-5-carboxylate. L-Proline + Quinone <=> (S)-1-Pyrroline-5-carboxylate + Hydroquinone (R01253, EC 1.5.5.2). Catalysed by RHH-type transcriptional regulator, proline utilization regulon repressor / proline dehydrogenase / delta 1-pyrroline-5-carboxylate dehydrogenase: putA (B195_020635).
2. (S)-1-Pyrroline-5-carboxylate <=> L-Glutamate 5-semialdehyde. L-Glutamate 5-semialdehyde <=> (S)-1-Pyrroline-5-carboxylate + H2O (R03314). Non-enzymatic.
3. L-Glutamate 5-semialdehyde <=> L-Glutamate. L-Glutamate 5-semialdehyde + NADP+ + H2O <=> L-Glutamate + NADPH + H+ (R13148, EC 1.2.1.88). Catalysed by RHH-type transcriptional regulator, proline utilization regulon repressor / proline dehydrogenase / delta 1-pyrroline-5-carboxylate dehydrogenase: putA.

[Benzoate degradation, benzoate => catechol / methylbenzoate => methylcatechol (module M00551, partly present)]
1. Benzoate <=> (1R,6S)-1,6-Dihydroxycyclohexa-2,4-diene-1-carboxylate. Reaction R05621.
2. (1R,6S)-1,6-Dihydroxycyclohexa-2,4-diene-1-carboxylate <=> Catechol. (1R,6S)-1,6-Dihydroxycyclohexa-2,4-diene-1-carboxylate + NAD+ <=> Catechol + NADH + CO2 + H+ (R00813, EC 1.3.1.25). Catalysed by dihydroxycyclohexadiene carboxylate dehydrogenase: benD (B195_009750).
3. New starting compound: Toluate <=> cis-1,2-Dihydroxy-4-methylcyclohexa-3,5-diene-1-carboxylate. Reaction R05290.
4. cis-1,2-Dihydroxy-4-methylcyclohexa-3,5-diene-1-carboxylate <=> 4-Methylcatechol. cis-1,2-Dihydroxy-4-methylcyclohexa-3,5-diene-1-carboxylate + NAD+ <=> 4-Methylcatechol + CO2 + NADH + H+ (R05292, EC 1.3.1.67). Catalysed by dihydroxycyclohexadiene carboxylate dehydrogenase: benD.
5. New starting compound: o-Toluate <=> 1,2-Dihydroxy-6-methylcyclohexa-3,5-dienecarboxylate. Reaction R05428.
6. 1,2-Dihydroxy-6-methylcyclohexa-3,5-dienecarboxylate <=> 2,3-Dihydroxytoluene. 1,2-Dihydroxy-6-methylcyclohexa-3,5-dienecarboxylate + NAD+ <=> 2,3-Dihydroxytoluene + NADH + CO2 + H+ (R05314, EC 1.3.1.68). Catalysed by dihydroxycyclohexadiene carboxylate dehydrogenase: benD.
7. New starting compound: m-Methylbenzoate <=> 1,6-Dihydroxy-5-methylcyclohexa-2,4-dienecarboxylate. Reaction R05665.
8. 1,6-Dihydroxy-5-methylcyclohexa-2,4-dienecarboxylate <=> 2,3-Dihydroxytoluene. 1,6-Dihydroxy-5-methylcyclohexa-2,4-dienecarboxylate + NAD+ <=> 2,3-Dihydroxytoluene + CO2 + NADH + H+ (R05309, EC 1.3.1.-). Catalysed by dihydroxycyclohexadiene carboxylate dehydrogenase: benD.

[Arginine biosynthesis, ornithine => arginine (module M00844, partly present)]
1. Carbamoyl phosphate + L-Ornithine <=> L-Citrulline. Carbamoyl phosphate + L-Ornithine <=> Orthophosphate + L-Citrulline (R01398, EC 2.1.3.3). Catalysed by ornithine carbamoyltransferase: B195_004890.
2. L-Citrulline + L-Aspartate <=> N-(L-Arginino)succinate. ATP + L-Citrulline + L-Aspartate <=> AMP + Diphosphate + N-(L-Arginino)succinate (R01954, EC 6.3.4.5). Catalysed by argininosuccinate synthase: B195_004930.
3. N-(L-Arginino)succinate <=> L-Arginine + Fumarate. Reaction R01086.

[Further reactions]
  3-Oxo-OPC8-CoA <=> OPC6-CoA. OPC6-CoA + Acetyl-CoA <=> CoA + 3-Oxo-OPC8-CoA (R07891, EC 2.3.1.16). Catalysed by acetyl-CoA acyltransferase: B195_009500.
  3-Oxo-OPC6-CoA <=> OPC4-CoA. OPC4-CoA + Acetyl-CoA <=> CoA + 3-Oxo-OPC6-CoA (R07895, EC 2.3.1.16). Catalysed by acetyl-CoA acyltransferase: B195_009500.
  3-Oxo-OPC4-CoA <=> (+)-7-Isojasmonic acid CoA. (+)-7-Isojasmonic acid CoA + Acetyl-CoA <=> CoA + 3-Oxo-OPC4-CoA (R07899, EC 2.3.1.16). Catalysed by acetyl-CoA acyltransferase: B195_009500.
  Succinate <=> Succinyl-CoA. ATP + Succinate + CoA <=> ADP + Orthophosphate + Succinyl-CoA (R00405, EC 6.2.1.5). Catalysed by succinyl-CoA synthetase alpha subunit: B195_007480.
  Cobalt-sirohydrochlorin <=> Cobalt-factor III. Cobalt-sirohydrochlorin + S-Adenosyl-L-methionine <=> Cobalt-factor III + S-Adenosyl-L-homocysteine (R05808, EC 2.1.1.151). Catalysed by precorrin-2/cobalt-factor-2 C20-methyltransferase: B195_019950.
  3-Methyl-2-oxobutanoic acid <=> L-Valine. L-Valine + 2-Oxoglutarate <=> 3-Methyl-2-oxobutanoic acid + L-Glutamate (R01214, EC 2.6.1.42). Catalysed by branched-chain amino acid aminotransferase: B195_020595.
  (S)-3-Methyl-2-oxopentanoic acid <=> L-Isoleucine. L-Isoleucine + 2-Oxoglutarate <=> (S)-3-Methyl-2-oxopentanoic acid + L-Glutamate (R02199, EC 2.6.1.42). Catalysed by branched-chain amino acid aminotransferase: B195_020595.
  Precorrin 2 <=> Precorrin 3A. S-Adenosyl-L-methionine + Precorrin 2 <=> S-Adenosyl-L-homocysteine + Precorrin 3A + H+ (R03948, EC 2.1.1.130). Catalysed by precorrin-2/cobalt-factor-2 C20-methyltransferase: B195_019950.
  Phosphoribosyl-AMP <=> 5-(5-Phospho-D-ribosylaminoformimino)-1-(5-phosphoribosyl)-imidazole-4-carboxamide. Phosphoribosyl-AMP + H2O <=> 5-(5-Phospho-D-ribosylaminoformimino)-1-(5-phosphoribosyl)-imidazole-4-carboxamide (R04037, EC 3.5.4.19). Catalysed by phosphoribosyl-AMP cyclohydrolase: hisI (B195_020915).
  L-Homocysteine <=> L-Methionine. 5-Methyltetrahydropteroyltri-L-glutamate + L-Homocysteine <=> Tetrahydropteroyltri-L-glutamate + L-Methionine (R04405, EC 2.1.1.14). Catalysed by 5-methyltetrahydropteroyltriglutamate--homocysteine methyltransferase: B195_004770.
  3-Oxoadipyl-CoA <=> Succinyl-CoA. Succinyl-CoA + Acetyl-CoA <=> CoA + 3-Oxoadipyl-CoA (R00829, EC 2.3.1.16). Catalysed by acetyl-CoA acyltransferase: B195_009500.
  L-Leucine <=> 4-Methyl-2-oxopentanoate. L-Leucine + 2-Oxoglutarate <=> 4-Methyl-2-oxopentanoate + L-Glutamate (R01090, EC 2.6.1.42). Catalysed by branched-chain amino acid aminotransferase: B195_020595.
  Acetyl phosphate <=> Acetyl-CoA. Acetyl-CoA + Orthophosphate <=> CoA + Acetyl phosphate (R00230, EC 2.3.1.8). Catalysed by phosphate acetyltransferase: B195_018305.
  UDP-N-acetyl-alpha-D-glucosamine <=> UDP-2-acetamido-4-dehydro-2,6-dideoxyglucose. UDP-N-acetyl-alpha-D-glucosamine <=> UDP-2-acetamido-4-dehydro-2,6-dideoxyglucose + H2O (R10266, EC 4.2.1.135). Catalysed by UDP-N-acetylglucosamine 4,6-dehydratase: B195_007970.
  5-Hydroxy-2-oxo-4-ureido-2,5-dihydro-1H-imidazole-5-carboxylate <=> (S)-Allantoin. 5-Hydroxy-2-oxo-4-ureido-2,5-dihydro-1H-imidazole-5-carboxylate <=> (S)-Allantoin + CO2 (R06604, EC 4.1.1.97). Catalysed by 2-oxo-4-hydroxy-4-carboxy-5-ureidoimidazoline decarboxylase: B195_014595.
  4-Maleylacetoacetate <=> 4-Fumarylacetoacetate (R03181, EC 5.2.1.2). Catalysed by maleylacetoacetate isomerase: B195_018195.
  Molybdopterin <=> Adenylated molybdopterin. ATP + Molybdopterin <=> Diphosphate + Adenylated molybdopterin (R09726, EC 2.7.7.75). Catalysed by molybdopterin adenylyltransferase: B195_006665.
  CDP-diacylglycerol <=> Phosphatidylserine. CDP-diacylglycerol + L-Serine <=> CMP + Phosphatidylserine (R01800, EC 2.7.8.8). Catalysed by CDP-diacylglycerol---serine O-phosphatidyltransferase: pssA (B195_011435).
  3-Oxopropanoate <=> beta-Alanine. L-Alanine + 3-Oxopropanoate <=> Pyruvate + beta-Alanine (R00907, EC 2.6.1.18). Catalysed by beta-alanine--pyruvate transaminase: B195_019625.
  Propanoyl-CoA <=> Propanoyl phosphate. Propanoyl-CoA + Orthophosphate <=> Propanoyl phosphate + CoA (R00921, EC 2.3.1.8). Catalysed by phosphate acetyltransferase: B195_018305.
  Propanoyl-CoA <=> 2-Methylacetoacetyl-CoA. Propanoyl-CoA + Acetyl-CoA <=> CoA + 2-Methylacetoacetyl-CoA (R00927, EC 2.3.1.16). Catalysed by acetyl-CoA acyltransferase: B195_009500.
  L-Glutamate <=> (S)-1-Pyrroline-5-carboxylate. (S)-1-Pyrroline-5-carboxylate + NAD+ + 2 H2O <=> L-Glutamate + NADH + H+ (R00707, EC 1.2.1.88). Catalysed by RHH-type transcriptional regulator, proline utilization regulon repressor / proline dehydrogenase / delta 1-pyrroline-5-carboxylate dehydrogenase: putA.
  L-erythro-4-Hydroxyglutamate <=> L-1-Pyrroline-3-hydroxy-5-carboxylate. L-1-Pyrroline-3-hydroxy-5-carboxylate + NAD+ + 2 H2O <=> L-erythro-4-Hydroxyglutamate + NADH + H+ (R04444, EC 1.2.1.88). Catalysed by RHH-type transcriptional regulator, proline utilization regulon repressor / proline dehydrogenase / delta 1-pyrroline-5-carboxylate dehydrogenase: putA.
  L-erythro-4-Hydroxyglutamate <=> L-1-Pyrroline-3-hydroxy-5-carboxylate. L-1-Pyrroline-3-hydroxy-5-carboxylate + NADP+ + 2 H2O <=> L-erythro-4-Hydroxyglutamate + NADPH + H+ (R04445, EC 1.2.1.88). Catalysed by RHH-type transcriptional regulator, proline utilization regulon repressor / proline dehydrogenase / delta 1-pyrroline-5-carboxylate dehydrogenase: putA.
  L-erythro-4-Hydroxyglutamate <=> L-4-Hydroxyglutamate semialdehyde. L-erythro-4-Hydroxyglutamate + NADH + H+ <=> L-4-Hydroxyglutamate semialdehyde + NAD+ + H2O (R05051, EC 1.2.1.88). Catalysed by RHH-type transcriptional regulator, proline utilization regulon repressor / proline dehydrogenase / delta 1-pyrroline-5-carboxylate dehydrogenase: putA.
  Acetaldehyde <=> Acetate. Acetaldehyde + NADP+ + H2O <=> Acetate + NADPH + H+ (R00711, EC 1.2.1.-). Catalysed by aldehyde dehydrogenase: B195_002820.
  (S)-Methylmalonate semialdehyde <=> L-3-Aminoisobutanoate. L-Alanine + (S)-Methylmalonate semialdehyde <=> Pyruvate + L-3-Aminoisobutanoate (R04187, EC 2.6.1.18). Catalysed by beta-alanine--pyruvate transaminase: B195_019625.
  Itaconate <=> Itaconyl-CoA. ATP + Itaconate + CoA <=> ADP + Orthophosphate + Itaconyl-CoA (R02404, EC 6.2.1.5). Catalysed by succinyl-CoA synthetase alpha subunit: B195_007480.
  GTP <=> Guanosine 3'-diphosphate 5'-triphosphate. ATP + GTP <=> AMP + Guanosine 3'-diphosphate 5'-triphosphate (R00429, EC 2.7.6.5). Catalysed by GTP pyrophosphokinase: relA (B195_005700).
  3-Methyl-2-oxobutanoic acid <=> L-Valine. L-Valine + H2O + NAD+ <=> 3-Methyl-2-oxobutanoic acid + Ammonia + NADH + H+ (R01434, EC 1.4.1.9). Catalysed by leucine dehydrogenase: B195_018190.
  (S)-3-Methyl-2-oxopentanoic acid <=> L-Isoleucine. L-Isoleucine + NAD+ + H2O <=> (S)-3-Methyl-2-oxopentanoic acid + Ammonia + NADH + H+ (R02196, EC 1.4.1.9). Catalysed by leucine dehydrogenase: B195_018190.
  dCTP <=> dUTP. dCTP + H2O <=> dUTP + Ammonia (R02325, EC 3.5.4.13). Catalysed by dCTP deaminase: B195_004970.
  myo-Inositol <=> 2,4,6/3,5-Pentahydroxycyclohexanone. myo-Inositol + NAD+ <=> 2,4,6/3,5-Pentahydroxycyclohexanone + NADH + H+ (R01183, EC 1.1.1.18). Catalysed by myo-inositol 2-dehydrogenase / D-chiro-inositol 1-dehydrogenase: B195_013320.
  meso-2,6-Diaminoheptanedioate <=> UDP-N-acetylmuramoyl-L-alanyl-gamma-D-glutamyl-meso-2,6-diaminopimelate. ATP + UDP-N-acetylmuramoyl-L-alanyl-D-glutamate + meso-2,6-Diaminoheptanedioate <=> ADP + Orthophosphate + UDP-N-acetylmuramoyl-L-alanyl-gamma-D-glutamyl-meso-2,6-diaminopimelate (R02788, EC 6.3.2.13). Catalysed by UDP-N-acetylmuramoyl-L-alanyl-D-glutamate--2,6-diaminopimelate ligase: B195_004055.
  cis-1,2-Dihydroxy-4-methylcyclohexa-3,5-diene-1-carboxylate <=> 4-Methylcatechol. cis-1,2-Dihydroxy-4-methylcyclohexa-3,5-diene-1-carboxylate + NADP+ <=> 4-Methylcatechol + CO2 + NADPH + H+ (R05293, EC 1.3.1.67). Catalysed by dihydroxycyclohexadiene carboxylate dehydrogenase: benD.
  4-Methyl-2-oxopentanoate <=> L-Leucine. L-Leucine + H2O + NAD+ <=> 4-Methyl-2-oxopentanoate + Ammonia + NADH + H+ (R01088, EC 1.4.1.9). Catalysed by leucine dehydrogenase: B195_018190.
  L-Citrulline <=> L-Arginine. L-Arginine + H2O <=> L-Citrulline + Ammonia (R00552, EC 3.5.3.6). Catalysed by arginine deiminase: B195_017060.
  3-Oxopimeloyl-CoA <=> Glutaryl-CoA. 3-Oxopimeloyl-CoA + CoA <=> Glutaryl-CoA + Acetyl-CoA (R05586, EC 2.3.1.16). Catalysed by acetyl-CoA acyltransferase: B195_009500.
  Urea <=> HCO3-. Urea + 2 H2O <=> HCO3- + 2 Ammonia (R13420, EC 3.5.1.5). Catalysed by urease subunit gamma: B195_013510.
  L-Glutamate 5-semialdehyde <=> L-Glutamate. L-Glutamate 5-semialdehyde + NAD+ + H2O <=> L-Glutamate + NADH + H+ (R00245, EC 1.2.1.88). Catalysed by RHH-type transcriptional regulator, proline utilization regulon repressor / proline dehydrogenase / delta 1-pyrroline-5-carboxylate dehydrogenase: putA.
  Glutaminyl-tRNA <=> L-Glutamyl-tRNA(Gln). Glutaminyl-tRNA + L-Glutamate + Orthophosphate + ADP <=> L-Glutamyl-tRNA(Gln) + L-Glutamine + ATP + H2O (R03905, EC 6.3.5.7). Catalysed by aspartyl-tRNA(Asn)/glutamyl-tRNA(Gln) amidotransferase subunit B: gatB (B195_018520).
  Selenohomocysteine <=> L-Selenomethionine. Selenohomocysteine + 5-Methyltetrahydropteroyltri-L-glutamate <=> L-Selenomethionine + Tetrahydropteroyltri-L-glutamate (R09365, EC 2.1.1.14). Catalysed by 5-methyltetrahydropteroyltriglutamate--homocysteine methyltransferase: B195_004770.
  5-Fluorocyclohexadiene-cis,cis-1,2-diol-1-carboxylate <=> 4-Fluorocatechol. 5-Fluorocyclohexadiene-cis,cis-1,2-diol-1-carboxylate + NAD+ <=> 4-Fluorocatechol + NADH + CO2 + H+ (R08112, EC 1.3.1.25). Catalysed by dihydroxycyclohexadiene carboxylate dehydrogenase: benD.
  4-Fluorocyclohexadiene-cis,cis-1,2-diol-1-carboxylate <=> 4-Fluorocatechol. 4-Fluorocyclohexadiene-cis,cis-1,2-diol-1-carboxylate + NAD+ <=> 4-Fluorocatechol + NADH + CO2 + H+ (R08113, EC 1.3.1.25). Catalysed by dihydroxycyclohexadiene carboxylate dehydrogenase: benD.
  1D-chiro-Inositol <=> 1-Keto-D-chiro-inositol. 1D-chiro-Inositol + NAD+ <=> 1-Keto-D-chiro-inositol + NADH + H+ (R09951, EC 1.1.1.369). Catalysed by myo-inositol 2-dehydrogenase / D-chiro-inositol 1-dehydrogenase: B195_013320.
  (S)-2-Aminobutanoate <=> 2-Oxobutanoate. (S)-2-Aminobutanoate + 2-Oxoglutarate <=> 2-Oxobutanoate + L-Glutamate (R10991, EC 2.6.1.42). Catalysed by branched-chain amino acid aminotransferase: B195_020595.

[Other genes on the map]
  B195_008140: cytochrome-c oxidase, cbb3-type subunit III [K00406]
  B195_003985: cytochrome B [K00412]
  B195_022405: F0F1 ATP synthase subunit C [K02110]
  B195_002920: serine-type D-Ala-D-Ala carboxypeptidase [K07258; EC 3.4.16.4]

[Modules complete in this genome]
  Histidine biosynthesis, PRPP => histidine (M00026)
  Cytochrome c oxidase, cbb3-type (M00156)
  Citrate cycle, second carbon oxidation, 2-oxoglutarate => oxaloacetate (M00011)
  Cytochrome bc1 complex respiratory unit (M00151)
  Isoleucine biosynthesis, threonine => 2-oxobutanoate => isoleucine (M00570)
  F-type ATPase, prokaryotes and chloroplasts (M00157)
  beta-Oxidation (M00087)
  Phosphatidylethanolamine (PE) biosynthesis, PA => PS => PE (M00093)
  Proline degradation, proline => glutamate (M00970)
